One subsystem of B22L (wtscott31/megasphaera-mjr8396c-gem), a genome-scale metabolic model of an organism or community that the file does not name: 8 reactions and 8 genes.

1. hydrogen-carbonate:L-glutamine amido-ligase (ADP-forming, carbamate-phosphorylating), EC 6.3.5.5
   H2O + 2 ATP + L-Glutamine + H2CO3 → Phosphate + 2 H+ + 2 ADP + L-Glutamate + Carbamoylphosphate  (cytosol)
   Genes: NZ_CP007443_1_556 and NZ_CP007443_1_557
   KEGG R00575; MetaNetX MNXR96485

2. Carbamoyl-phosphate:L-aspartate carbamoyltransferase, EC 2.1.3.2
   Carbamoylphosphate + L-Aspartate ⇌ Phosphate + H+ + N-Carbamoyl-L-aspartate  (cytosol)
   Genes: NZ_CP007443_1_814
   KEGG R01397; MetaNetX MNXR96080

3. (S)-Dihydroorotate amidohydrolase, EC 3.5.2.3
   H2O + S-Dihydroorotate ⇌ H+ + N-Carbamoyl-L-aspartate  (cytosol)
   Genes: NZ_CP007443_1_816
   KEGG R01993; MetaNetX MNXR97428

4. (S)-dihydroorotate:NAD+ oxidoreductase, EC 1.3.1.14
   NAD + S-Dihydroorotate → H+ + NADH + Orotate  (cytosol)
   Genes: NZ_CP007443_1_819
   KEGG R01869; MetaNetX MNXR97424

5. Orotidine-5'-phosphate:diphosphate phospho-alpha-D-ribosyl-transferase, EC 2.4.2.10
   PRPP + Orotate → PPi + H+ + Orotidylic acid  (cytosol)
   Genes: NZ_CP007443_1_820
   KEGG R01870; MetaNetX MNXR102231

6. orotidine-5'-phosphate carboxy-lyase (UMP-forming), EC 4.1.1.23
   H+ + Orotidylic acid → CO2 + UMP  (cytosol)
   Genes: NZ_CP007443_1_558 or NZ_CP007443_1_817
   KEGG R00965; MetaNetX MNXR102190

7. rxn07456, EC 6.3.5.5
   2 ATP + NH3 + H2CO3 → Phosphate + 2 H+ + 2 ADP + Carbamoylphosphate  (cytosol)
   Genes: NZ_CP007443_1_556 and NZ_CP007443_1_557
   KEGG R07641; MetaNetX MNXR96486

8. 5-fluorouridine monophosphate:diphosphate phospho-alpha-D-ribosyl-transferase, EC 2.4.2.10
   PRPP + 5-FU → PPi + 5-Fluorouridine monophosphate  (cytosol)
   Genes: NZ_CP007443_1_820
   KEGG R08231; MetaNetX MNXR95071

Genes: NZ_CP007443_1_556, NZ_CP007443_1_557, NZ_CP007443_1_558, NZ_CP007443_1_817, NZ_CP007443_1_814, NZ_CP007443_1_819, NZ_CP007443_1_820, NZ_CP007443_1_816

Subsystem: UMP biosynthesis III